Histidine metabolism in Staphylococcus aureus subsp aureus 3989
Subsystem of AGORA2 Staphylococcus aureus subsp aureus 3989, a genome-scale metabolic model of Staphylococcus aureus subsp aureus 3989, version 2.01. It holds 17 reactions and 17 genes.

1. ATP phosphoribosyltransferase (ATPPRT), EC 2.4.2.17
   ATP + 5-Phospho-alpha-D-ribose 1-diphosphate => Diphosphate + 1-(5-Phosphoribosyl)-ATP  (cytosol)
   Genes: 1221453.3.1979_2.peg or 1221453.3.1980_1.peg

2. phosphoribosyl-ATP pyrophosphatase (PRATPP), EC 3.6.1.31
   H2O + 1-(5-Phosphoribosyl)-ATP => H+ + Diphosphate + 1-(5-Phosphoribosyl)-AMP  (cytosol)
   Genes: 1221453.3.1987_5_4.peg

3. phosphoribosyl-AMP cyclohydrolase (PRAMPC), EC 3.5.4.19
   H2O + 1-(5-Phosphoribosyl)-AMP => 1-(5-Phosphoribosyl)-5-[(5-phosphoribosylamino)methylideneamino]imidazole-4-carboxamide  (cytosol)
   Genes: 1221453.3.1987_5_4.peg

4. 1-(5-phosphoribosyl)-5-[(5-phosphoribosylamino)methylideneamino)imidazole-4-carboxamide isomerase (PRMICI), EC 5.3.1.16
   1-(5-Phosphoribosyl)-5-[(5-phosphoribosylamino)methylideneamino]imidazole-4-carboxamide <=> 5-[(5-phospho-1-deoxyribulos-1-ylamino)methylideneamino]-1-(5-phosphoribosyl)imidazole-4-carboxamide  (cytosol)
   Genes: 1221453.3.1985_6.peg

5. Imidazole-glycerol-3-phosphate synthase (IG3PS), EC 2.4.2.-
   L-glutamine + 5-[(5-phospho-1-deoxyribulos-1-ylamino)methylideneamino]-1-(5-phosphoribosyl)imidazole-4-carboxamide => 5-Amino-1-(5-Phospho-D-ribosyl)imidazole-4-carboxamide + D-erythro-1-(Imidazol-4-yl)glycerol 3-phosphate + L-glutamate + H+  (cytosol)
   Genes: 1221453.3.1984_7.peg

6. imidazoleglycerol-phosphate dehydratase (IGPDH), EC 4.2.1.19
   D-erythro-1-(Imidazol-4-yl)glycerol 3-phosphate => H2O + 3-(Imidazol-4-yl)-2-oxopropyl phosphate  (cytosol)
   Genes: 1221453.3.1983_8.peg

7. Histidinol-phosphate aminotransferase (EC 2.6.1.9) (HSTPTr)
   2-Oxoglutarate + L-Histidinol phosphate <=> L-glutamate + 3-(Imidazol-4-yl)-2-oxopropyl phosphate  (cytosol)
   Genes: B706_RS0102860 and B706_RS0110840

8. histidinol-phosphatase (HISTP), EC 3.1.3.15
   H2O + L-Histidinol phosphate => L-Histidinol + phosphate  (cytosol)

9. histidinol dehydrogenase (HISTD), EC 1.1.1.23
   H2O + L-Histidinol + 2 NAD+ => 3 H+ + L-histidine + 2 NADH  (cytosol)
   Genes: 1221453.3.1981_15.peg

10. Histidase (HISD), EC 4.3.1.3
   L-histidine => Ammonium + Urocanate  (cytosol)
   Genes: B706_RS0112100

11. Urocanase (URCN), EC 4.2.1.49
   H2O + Urocanate => 4-Imidazolone-5-propanoate  (cytosol)
   Genes: B706_RS0100795

12. Imidazolonepropionase (IZPN), EC 3.5.2.7
   4-Imidazolone-5-propanoate + H2O => N-Formimidoyl-L-glutamate + H+  (cytosol)
   Genes: B706_RS0100800

13. formimidoylglutamase (FGLU), EC 3.5.3.8
   N-Formimidoyl-L-glutamate + H2O + H+ => Formamide + L-glutamate  (cytosol)
   Genes: B706_RS0100780

14. L-histidinol:NAD+ oxidoreductase (HISTDOX)
   L-Histidinol + NAD+ <=> H+ + L-Histidinal + NADH  (cytosol)
   Genes: B706_RS0110835

15. L-histidinal:NAD+ oxidoreductase (HISTLOX)
   H2O + L-Histidinal + NAD+ => 2 H+ + L-histidine + NADH  (cytosol)
   Genes: B706_RS0110835

16. Imidazole Acetaldeyde Dehydrogenase (IMACTD), EC 1.2.1.3
   H2O + imidazole-4-acetaldehyde + NAD+ => 2 H+ + imidazol-4-ylacetate + NADH  (cytosol)
   Genes: B706_RS0101995 or B706_RS0106725

17. iad[c] amidohydrolase (INHINDH), EC 3.5.1.4
   H2O + Indole-3-acetamide => indole-3-acetate + Ammonium  (cytosol)
   Genes: B706_RS0102210